Glycolysis / Gluconeogenesis - Mannheimia varigena USDA-ARS-USMARC-1388
KEGG pathway mve00010
Organism: Mannheimia varigena USDA-ARS-USMARC-1388 (Prokaryotes > Bacteria > other Gammaproteobacteria > Mannheimia)
Genes are placed on KEGG's reference pathway by orthology. The organism may not use every step.
Only part of this genome's gene assignments is listed here.
Class: Metabolism > Carbohydrate metabolism

Gluconeogenesis, oxaloacetate => fructose-6P (module M00003, complete in this genome)
(1) Oxaloacetate => Phosphoenolpyruvate. ATP + Oxaloacetate <=> ADP + Phosphoenolpyruvate + CO2 (R00341, EC 4.1.1.49). Catalysed by phosphoenolpyruvate carboxykinase (ATP): X875_12260.
(2) Phosphoenolpyruvate <=> 2-Phospho-D-glycerate. Reaction R00658.
(3) 2-Phospho-D-glycerate <=> 3-Phospho-D-glycerate (R01518, EC 5.4.2.11). Catalysed by 2,3-bisphosphoglycerate-dependent phosphoglycerate mutase: X875_9160.
(4) 3-Phospho-D-glycerate <=> 3-Phospho-D-glyceroyl phosphate. Reaction R01512.
(5) 3-Phospho-D-glyceroyl phosphate <=> D-Glyceraldehyde 3-phosphate. D-Glyceraldehyde 3-phosphate + Orthophosphate + NAD+ <=> 3-Phospho-D-glyceroyl phosphate + NADH + H+ (R01061, EC 1.2.1.12). Catalysed by glyceraldehyde 3-phosphate dehydrogenase (phosphorylating): X875_9860.
(6) D-Glyceraldehyde 3-phosphate <=> Glycerone phosphate (R01015, EC 5.3.1.1). Catalysed by triosephosphate isomerase (TIM): X875_2950.
(7) Glycerone phosphate + D-Glyceraldehyde 3-phosphate <=> D-Fructose 1,6-bisphosphate. D-Fructose 1,6-bisphosphate <=> Glycerone phosphate + D-Glyceraldehyde 3-phosphate (R01068, EC 4.1.2.13). Catalysed by fructose-bisphosphate aldolase, class II: X875_14510.
(8) D-Fructose 1,6-bisphosphate => D-Fructose 6-phosphate. D-Fructose 1,6-bisphosphate + H2O <=> D-Fructose 6-phosphate + Orthophosphate (R00762, EC 3.1.3.11). Catalysed by fructose-1,6-bisphosphatase II: X875_11080; fructose-1,6-bisphosphatase I: X875_18070.

Pyruvate oxidation, pyruvate => acetyl-CoA (module M00307, complete in this genome)
(1) Pyruvate + Thiamin diphosphate => 2-(alpha-Hydroxyethyl)thiamine diphosphate. Pyruvate + Thiamin diphosphate <=> 2-(alpha-Hydroxyethyl)thiamine diphosphate + CO2 (R00014, EC 1.2.4.1). Catalysed by pyruvate dehydrogenase E1 component: X875_12070.
(2) 2-(alpha-Hydroxyethyl)thiamine diphosphate + Enzyme N6-(lipoyl)lysine <=> [Dihydrolipoyllysine-residue acetyltransferase] S-acetyldihydrolipoyllysine + Thiamin diphosphate (R03270, EC 1.2.4.1). Catalysed by pyruvate dehydrogenase E1 component: X875_12070.
(3) [Dihydrolipoyllysine-residue acetyltransferase] S-acetyldihydrolipoyllysine <=> Acetyl-CoA + Enzyme N6-(dihydrolipoyl)lysine. Acetyl-CoA + Enzyme N6-(dihydrolipoyl)lysine <=> CoA + [Dihydrolipoyllysine-residue acetyltransferase] S-acetyldihydrolipoyllysine (R02569, EC 2.3.1.12). Catalysed by pyruvate dehydrogenase E2 component (dihydrolipoyllysine-residue acetyltransferase): X875_12060.
Alternative to steps 1-3: Pyruvate => Acetyl-CoA. Pyruvate + CoA + NAD+ <=> Acetyl-CoA + CO2 + NADH + H+ (R00209, EC 1.2.1.104). Catalysed by pyruvate dehydrogenase E1 component: X875_12070; dihydrolipoyl dehydrogenase: X875_12050; pyruvate dehydrogenase E2 component (dihydrolipoyllysine-residue acetyltransferase): X875_12060.
(4) Enzyme N6-(dihydrolipoyl)lysine <=> Enzyme N6-(lipoyl)lysine. Enzyme N6-(dihydrolipoyl)lysine + NAD+ <=> Enzyme N6-(lipoyl)lysine + NADH + H+ (R07618, EC 1.8.1.4). Catalysed by dihydrolipoyl dehydrogenase: X875_12050.

Glycolysis (Embden-Meyerhof pathway), glucose => pyruvate (module M00001, partly present)
(1) alpha-D-Glucose => alpha-D-Glucose 6-phosphate. Reaction R01786 or R02189 or R09085.
(2) alpha-D-Glucose 6-phosphate <=> D-Fructose 6-phosphate (R13199, EC 5.3.1.9). Catalysed by glucose-6-phosphate isomerase: X875_5380.
(3) D-Fructose 6-phosphate => D-Fructose 1,6-bisphosphate. ATP + D-Fructose 6-phosphate <=> ADP + D-Fructose 1,6-bisphosphate (R00756, EC 2.7.1.11). Catalysed by 6-phosphofructokinase 1: X875_13660.
(4) D-Fructose 1,6-bisphosphate <=> Glycerone phosphate + D-Glyceraldehyde 3-phosphate. Reaction R01068 (X875_14510), as in step 7 of module M00003.
(5) Glycerone phosphate <=> D-Glyceraldehyde 3-phosphate. Reaction R01015 (X875_2950), as in step 6 of module M00003.
(6) D-Glyceraldehyde 3-phosphate <=> 3-Phospho-D-glyceroyl phosphate. Reaction R01061 (X875_9860), as in step 5 of module M00003.
(7) 3-Phospho-D-glyceroyl phosphate <=> 3-Phospho-D-glycerate. Reaction R01512.
(8) 3-Phospho-D-glycerate <=> 2-Phospho-D-glycerate. Reaction R01518 (X875_9160), as in step 3 of module M00003.
(9) 2-Phospho-D-glycerate <=> Phosphoenolpyruvate. Reaction R00658.
(10) Phosphoenolpyruvate => Pyruvate. ATP + Pyruvate <=> ADP + Phosphoenolpyruvate (R00200, EC 2.7.1.40). Catalysed by pyruvate kinase: X875_14870.

Further reactions
alpha-D-Glucose <=> beta-D-Glucose (R01602, EC 5.1.3.3). Catalysed by aldose 1-epimerase: X875_14160.
alpha-D-Glucose 6-phosphate <=> beta-D-Glucose 6-phosphate (R02739, EC 5.1.3.15, 5.3.1.9). Catalysed by glucose-6-phosphate 1-epimerase: X875_18060; glucose-6-phosphate isomerase: X875_5380.
alpha-D-Glucose 6-phosphate <=> beta-D-Fructose 6-phosphate (R02740, EC 5.3.1.9). Catalysed by glucose-6-phosphate isomerase: X875_5380.
Acetaldehyde <=> Acetate. Acetaldehyde + NAD+ + H2O <=> Acetate + NADH + H+ (R00710, EC 1.2.1.3). Catalysed by aldehyde dehydrogenase (NAD+): X875_3380.
Ethanol <=> Acetaldehyde. Ethanol + NADP+ <=> Acetaldehyde + NADPH + H+ (R00746, EC 1.1.1.2). Catalysed by alcohol dehydrogenase (NADP+): X875_2640.
Ethanol <=> Acetaldehyde. Ethanol + NAD+ <=> Acetaldehyde + NADH + H+ (R00754, EC 1.1.1.1). Catalysed by acetaldehyde dehydrogenase / alcohol dehydrogenase: X875_5990.
D-Glucose => alpha-D-Glucose 6-phosphate. Protein N(pi)-phospho-L-histidine + D-Glucose <=> Protein histidine + alpha-D-Glucose 6-phosphate (R02738, EC 2.7.1.199). Catalysed by sugar PTS system EIIA component: X875_17970.
Salicin => Salicin 6-phosphate. Protein N(pi)-phospho-L-histidine + Salicin <=> Protein histidine + Salicin 6-phosphate (R04394, EC 2.7.1.-). Catalysed by sugar PTS system EIIA component: X875_17970.
Salicin 6-phosphate => beta-D-Glucose 6-phosphate. Salicin 6-phosphate + H2O <=> Salicyl alcohol + beta-D-Glucose 6-phosphate (R05134, EC 3.2.1.86). Catalysed by 6-phospho-beta-glucosidase: X875_19130.
Arbutin => Arbutin 6-phosphate. Protein N(pi)-phospho-L-histidine + Arbutin <=> Protein histidine + Arbutin 6-phosphate (R05132, EC 2.7.1.-). Catalysed by sugar PTS system EIIA component: X875_17970.
Arbutin 6-phosphate => beta-D-Glucose 6-phosphate. Arbutin 6-phosphate + H2O <=> Hydroquinone + beta-D-Glucose 6-phosphate (R05133, EC 3.2.1.86). Catalysed by 6-phospho-beta-glucosidase: X875_19130.

Modules complete in this genome
Glycolysis, core module involving three-carbon compounds (M00002)
Gluconeogenesis, oxaloacetate => fructose-6P (M00003)
Pyruvate oxidation, pyruvate => acetyl-CoA (M00307)
